One subsystem of filtered-Reactions.tbl (DriesClose/Validation-PaRMMoSaHN), a genome-scale metabolic model of an organism or community that the file does not name: 21 reactions and 4 genes.

1. ATP:L-aspartate 4-phosphotransferase, EC 2.7.2.4
   ATP + L-Aspartate <-> ADP + 4-Phospho-L-aspartate  (cytosol)
   Genes: EABAIN_04025

2. L-Aspartate-4-semialdehyde:NADP+ oxidoreductase (phosphorylating), EC 1.2.1.11
   Phosphate + NADP + L-Aspartate4-semialdehyde <-> H+ + NADPH + 4-Phospho-L-aspartate  (cytosol)
   Genes: EABAIN_08735

3. Succinyl-CoA:acetyl-CoA C-acyltransferase, EC 2.3.1.9, 2.3.1.16
   CoA + 3-Oxoadipyl-CoA -> Acetyl-CoA + Succinyl-CoA  (cytosol)
   Genes: EABAIN_08110 or EABAIN_09725

4. acetyl-CoA:propanoyl-CoA 2-C-acetyltransferase, EC 2.3.1.9, 2.3.1.16
   Acetyl-CoA + Propionyl-CoA <-> CoA + 2-Methylacetoacetyl-CoA  (cytosol)
   Genes: EABAIN_08110 or EABAIN_09725

5. butanoyl-CoA:acetyl-CoA C-butanoyltransferase, EC 2.3.1.9, 2.3.1.16
   Acetyl-CoA + Butyryl-CoA <-> CoA + 3-Oxohexanoyl-CoA  (cytosol)
   Genes: EABAIN_08110 or EABAIN_09725

6. Octanoyl-CoA:acetyl-CoA C-acyltransferase, EC 2.3.1.9, 2.3.1.16
   Acetyl-CoA + Octanoyl-CoA <-> CoA + 3-Oxodecanoyl-CoA  (cytosol)
   Genes: EABAIN_08110 or EABAIN_09725

7. myristoyl-CoA:acetylCoA C-myristoyltransferase, EC 2.3.1.9, 2.3.1.16
   Acetyl-CoA + Myristoyl-CoA <-> CoA + 3-Oxopalmitoyl-CoA  (cytosol)
   Genes: EABAIN_08110 or EABAIN_09725

8. Decanoyl-CoA:acetyl-CoA C-acyltransferase, EC 2.3.1.9, 2.3.1.16
   Acetyl-CoA + Decanoyl-CoA <-> CoA + 3-Oxododecanoyl-CoA  (cytosol)
   Genes: EABAIN_08110 or EABAIN_09725

9. Hexanoyl-CoA:acetyl-CoA C-acyltransferase, EC 2.3.1.9, 2.3.1.16
   Acetyl-CoA + Hexanoyl-CoA <-> CoA + 3-Oxooctanoyl-CoA  (cytosol)
   Genes: EABAIN_08110 or EABAIN_09725

10. rxn03796, EC 2.3.1.9, 2.3.1.16
   CoA + Benzoyl acetyl-CoA <-> H+ + Acetyl-CoA + Benzoyl-CoA  (cytosol)
   Genes: EABAIN_08110 or EABAIN_09725

11. Acyl-CoA:acetyl-CoA C-acyltransferase, EC 2.3.1.9, 2.3.1.16
   Acetyl-CoA + Acyl-CoA <-> CoA + 3-Oxoacyl-CoA  (cytosol)
   Genes: EABAIN_08110 or EABAIN_09725

12. Lauroyl-CoA:acetyl-CoA C-acyltransferase, EC 2.3.1.9, 2.3.1.16
   Acetyl-CoA + Lauroyl-CoA <-> CoA + 3-Oxotetradecanoyl-CoA  (cytosol)
   Genes: EABAIN_08110 or EABAIN_09725

13. rxn07681, EC 2.3.1.9, 2.3.1.16
   Acetyl-CoA + OPC6-CoA <-> CoA + 3-Oxo-OPC8-CoA  (cytosol)
   Genes: EABAIN_08110 or EABAIN_09725

14. rxn07685, EC 2.3.1.9, 2.3.1.16
   Acetyl-CoA + OPC4-CoA <-> CoA + 3-Oxo-OPC6-CoA  (cytosol)
   Genes: EABAIN_08110 or EABAIN_09725

15. rxn07689, EC 2.3.1.9, 2.3.1.16
   Acetyl-CoA + (+)-7-Isojasmonic acid CoA <-> CoA + 3-Oxo-OPC4-CoA  (cytosol)
   Genes: EABAIN_08110 or EABAIN_09725

16. rxn07727, EC 2.3.1.9, 2.3.1.16
   Acetyl-CoA + (4Z,7Z,10Z,13Z,16Z,19Z)-Docosahexaenoyl-CoA <-> CoA + (6Z,9Z,12Z,15Z,18Z,21Z)-3-Oxotetracosahexa-6,9,12,15,18,21-enoyl-CoA  (cytosol)
   Genes: EABAIN_08110 or EABAIN_09725

17. rxn07743, EC 2.3.1.9, 2.3.1.16
   Acetyl-CoA + (4Z,7Z,10Z,13Z,16Z)-Docosapentaenoyl-CoA <-> CoA + (6Z,9Z,12Z,15Z,18Z)-3-Oxotetracosapenta-6,9,12,15,18-enoyl-CoA  (cytosol)
   Genes: EABAIN_08110 or EABAIN_09725

18. 7-methyl-3-oxo-6-octenoyl-CoA:acetyl-CoA C-acyltransferase, EC 2.3.1.9, 2.3.1.16
   CoA + 7-Methyl-3-oxo-6-octenoyl-CoA <-> Acetyl-CoA + 5-Methylhex-4-enoyl-CoA  (cytosol)
   Genes: EABAIN_08110 or EABAIN_09725

19. 3-methylcrotonyl-CoA:acetyl-CoA C-acyltransferase, EC 2.3.1.9, 2.3.1.16
   CoA + 5-Methyl-3-oxo-4-hexenoyl-CoA <-> H+ + Acetyl-CoA + Dimethylacryloyl-CoA  (cytosol)
   Genes: EABAIN_08110 or EABAIN_09725

20. acetyl-CoA C-acyltransferase, putative / 3-ketoacyl-CoA thiolase, putative, EC 2.3.1.9, 2.3.1.16
   CoA + 3alpha,7alpha-Dihydroxy-5beta-24-oxocholestanoyl-CoA -> Propionyl-CoA + Chenodeoxyglycocholoyl-CoA  (cytosol)
   Genes: EABAIN_08110 or EABAIN_09725

21. 3-ketoacyl-CoA thiolase, EC 2.3.1.9, 2.3.1.16
   CoA + 3-Oxostearoyl-CoA -> H+ + Acetyl-CoA + Palmitoyl-CoA  (cytosol)
   Genes: EABAIN_08110 or EABAIN_09725

Subsystem: platensimycin biosynthesis